Taurine and hypotaurine metabolism in Lactiplantibacillus plantarum
Subsystem of Lactobacillus plantarum strain Nizo2766 (Tjmoutinho/Lactobacillus), a genome-scale metabolic model of Lactiplantibacillus plantarum. It holds 3 reactions and 6 genes.
The model file names no subsystems; reactions are grouped by the subsystem or pathway that their identifiers have in BiGG, VMH, KEGG or MetaCyc, so a group may be only a fragment of its pathway.

1. ATP:acetate phosphotransferase, EC 2.7.2.1, 2.7.2.15
   ATP + Acetate <=> ADP + Acetylphosphate  (cytosol)
   Genes: 1590_._212_._peg_._2002 or 1590_._212_._peg_._2586 or 1590_._212_._peg_._705

2. acetyl-CoA:phosphate acetyltransferase, EC 2.3.1.8
   Phosphate + Acetyl-CoA <=> CoA + Acetylphosphate  (cytosol)
   Genes: 1590_._212_._peg_._3162

3. L-arginine:taurine amidinotransferase, EC 2.1.4.1
   L-Arginine + Taurine <=> Ornithine + Taurocyamine  (cytosol)
   Genes: 1590_._212_._peg_._1498 or 1590_._212_._peg_._2550

Genes: 1590_._212_._peg_._2002, 1590_._212_._peg_._2586, 1590_._212_._peg_._705, 1590_._212_._peg_._1498, 1590_._212_._peg_._2550, 1590_._212_._peg_._3162